Galactose metabolism in an organism or community that the file does not name
Subsystem of SRR9220133.asm1 (Gibbons-Lab/2021_microbiome_course_data), a genome-scale metabolic model of an organism or community that the file does not name. It holds 3 reactions and 2 genes.
The model file names no subsystems; reactions are grouped by the subsystem or pathway that their identifiers have in BiGG, VMH, KEGG or MetaCyc, so a group may be only a fragment of its pathway.

1. CT6PT
   CTP + D-Tagatose 6-phosphate => CDP + H+ + D-Tagatose 1,6-biphosphate  (cytosol)
   Genes: k141_95_68

2. Galactose 1 phosphate uridylyltransferase (GALT), EC 2.7.7.10, 2.7.7.64
   Alpha-D-Galactose 1-phosphate + H+ + UTP <=> Diphosphate + UDPgalactose  (cytosol)
   Genes: k141_84_224
   Rhea 14209, 14210; KEGG R00502; MetaNetX MNXR100014

3. UT6PT
   D-Tagatose 6-phosphate + UTP => H+ + D-Tagatose 1,6-biphosphate + UDP  (cytosol)
   Genes: k141_95_68

Genes: k141_95_68, k141_84_224